Metabolic pathways - Sphingopyxis fribergensis (part 1 of 8)
KEGG pathway sphk01100
Organism: Sphingopyxis fribergensis (Prokaryotes > Bacteria > Alphaproteobacteria > Sphingopyxis)
Projected from a reference pathway through KEGG orthologs, so not all of it need apply to this organism.
Class: Pathway map

Fatty acid biosynthesis, elongation (module M00083, complete in this genome)
(1) Acetyl-[acyl-carrier protein] + Malonyl-[acyl-carrier protein] <=> Acetoacetyl-[acp]. Acetyl-[acyl-carrier protein] + Malonyl-[acyl-carrier protein] <=> Acetoacetyl-[acp] + CO2 + Acyl-carrier protein (R04355, EC 2.3.1.179). Catalysed by 3-oxoacyl-[acyl-carrier-protein] synthase II: fabF (SKP52_05545).
(2) Acetoacetyl-[acp] <=> (3R)-3-Hydroxybutanoyl-[acyl-carrier protein]. (3R)-3-Hydroxybutanoyl-[acyl-carrier protein] + NADP+ <=> Acetoacetyl-[acp] + NADPH + H+ (R04533, EC 1.1.1.100). Catalysed by 3-oxoacyl-[acyl-carrier protein] reductase: SKP52_04185, nodG (SKP52_14880), SKP52_16605, SKP52_17435, SKP52_22370.
(3) (3R)-3-Hydroxybutanoyl-[acyl-carrier protein] <=> But-2-enoyl-[acyl-carrier protein]. (3R)-3-Hydroxybutanoyl-[acyl-carrier protein] <=> But-2-enoyl-[acyl-carrier protein] + H2O (R04428, EC 4.2.1.59). Catalysed by 3-hydroxyacyl-[acyl-carrier-protein] dehydratase: fabZ (SKP52_15295).
(4) But-2-enoyl-[acyl-carrier protein] <=> Butyryl-[acp]. Butyryl-[acp] + NAD+ <=> But-2-enoyl-[acyl-carrier protein] + NADH + H+ (R04429, EC 1.3.1.9). Catalysed by enoyl-[acyl-carrier protein] reductase I: fabI (SKP52_04980); enoyl-[acyl-carrier protein] reductase II: SKP52_14450. Alternatively: Butyryl-[acp] + NADP+ <=> But-2-enoyl-[acyl-carrier protein] + NADPH + H+ (R04430, EC 1.3.1.10). Catalysed by enoyl-[acyl-carrier protein] reductase I: fabI.
(5) Butyryl-[acp] + Malonyl-[acyl-carrier protein] <=> 3-Oxohexanoyl-[acp]. Butyryl-[acp] + Malonyl-[acyl-carrier protein] <=> 3-Oxohexanoyl-[acp] + CO2 + Acyl-carrier protein (R04952, EC 2.3.1.179). Catalysed by 3-oxoacyl-[acyl-carrier-protein] synthase II: fabF.
(6) 3-Oxohexanoyl-[acp] <=> (3R)-3-Hydroxyhexanoyl-[acyl-carrier protein]. (3R)-3-Hydroxyhexanoyl-[acyl-carrier protein] + NADP+ <=> 3-Oxohexanoyl-[acp] + NADPH + H+ (R04953, EC 1.1.1.100). Catalysed by 3-oxoacyl-[acyl-carrier protein] reductase: SKP52_04185, nodG, SKP52_16605, SKP52_17435, SKP52_22370.
(7) (3R)-3-Hydroxyhexanoyl-[acyl-carrier protein] <=> trans-Hex-2-enoyl-[acp]. (3R)-3-Hydroxyhexanoyl-[acyl-carrier protein] <=> trans-Hex-2-enoyl-[acp] + H2O (R04954, EC 4.2.1.59). Catalysed by 3-hydroxyacyl-[acyl-carrier-protein] dehydratase: fabZ.
(8) trans-Hex-2-enoyl-[acp] <=> Hexanoyl-[acp]. Hexanoyl-[acp] + NAD+ <=> trans-Hex-2-enoyl-[acp] + NADH + H+ (R04955, EC 1.3.1.9). Catalysed by enoyl-[acyl-carrier protein] reductase I: fabI; enoyl-[acyl-carrier protein] reductase II: SKP52_14450. Alternatively: Hexanoyl-[acp] + NADP+ <=> trans-Hex-2-enoyl-[acp] + NADPH + H+ (R04956, EC 1.3.1.10). Catalysed by enoyl-[acyl-carrier protein] reductase I: fabI.
(9) Hexanoyl-[acp] + Malonyl-[acyl-carrier protein] <=> 3-Oxooctanoyl-[acp]. Hexanoyl-[acp] + Malonyl-[acyl-carrier protein] <=> 3-Oxooctanoyl-[acp] + CO2 + Acyl-carrier protein (R04957, EC 2.3.1.179). Catalysed by 3-oxoacyl-[acyl-carrier-protein] synthase II: fabF.
(10) 3-Oxooctanoyl-[acp] <=> (3R)-3-Hydroxyoctanoyl-[acyl-carrier protein]. (3R)-3-Hydroxyoctanoyl-[acyl-carrier protein] + NADP+ <=> 3-Oxooctanoyl-[acp] + NADPH + H+ (R04536, EC 1.1.1.100). Catalysed by 3-oxoacyl-[acyl-carrier protein] reductase: SKP52_04185, nodG, SKP52_16605, SKP52_17435, SKP52_22370.
(11) (3R)-3-Hydroxyoctanoyl-[acyl-carrier protein] <=> trans-Oct-2-enoyl-[acp]. (3R)-3-Hydroxyoctanoyl-[acyl-carrier protein] <=> trans-Oct-2-enoyl-[acp] + H2O (R04537, EC 4.2.1.59). Catalysed by 3-hydroxyacyl-[acyl-carrier-protein] dehydratase: fabZ.
(12) trans-Oct-2-enoyl-[acp] <=> Octanoyl-[acp]. Octanoyl-[acp] + NAD+ <=> trans-Oct-2-enoyl-[acp] + NADH + H+ (R04958, EC 1.3.1.9). Catalysed by enoyl-[acyl-carrier protein] reductase I: fabI; enoyl-[acyl-carrier protein] reductase II: SKP52_14450. Alternatively: Octanoyl-[acp] + NADP+ <=> trans-Oct-2-enoyl-[acp] + NADPH + H+ (R04959, EC 1.3.1.10). Catalysed by enoyl-[acyl-carrier protein] reductase I: fabI.
(13) Octanoyl-[acp] + Malonyl-[acyl-carrier protein] <=> 3-Oxodecanoyl-[acp]. Octanoyl-[acp] + Malonyl-[acyl-carrier protein] <=> 3-Oxodecanoyl-[acp] + CO2 + Acyl-carrier protein (R04960, EC 2.3.1.179). Catalysed by 3-oxoacyl-[acyl-carrier-protein] synthase II: fabF.
(14) 3-Oxodecanoyl-[acp] <=> (3R)-3-Hydroxydecanoyl-[acyl-carrier protein]. (3R)-3-Hydroxydecanoyl-[acyl-carrier protein] + NADP+ <=> 3-Oxodecanoyl-[acp] + NADPH (R04534, EC 1.1.1.100). Catalysed by 3-oxoacyl-[acyl-carrier protein] reductase: SKP52_04185, nodG, SKP52_16605, SKP52_17435, SKP52_22370.
(15) (3R)-3-Hydroxydecanoyl-[acyl-carrier protein] <=> trans-Dec-2-enoyl-[acp]. (3R)-3-Hydroxydecanoyl-[acyl-carrier protein] <=> trans-Dec-2-enoyl-[acp] + H2O (R04535, EC 4.2.1.59). Catalysed by 3-hydroxyacyl-[acyl-carrier-protein] dehydratase: fabZ.
(16) trans-Dec-2-enoyl-[acp] <=> Decanoyl-[acp]. Decanoyl-[acp] + NAD+ <=> trans-Dec-2-enoyl-[acp] + NADH + H+ (R04961, EC 1.3.1.9). Catalysed by enoyl-[acyl-carrier protein] reductase I: fabI; enoyl-[acyl-carrier protein] reductase II: SKP52_14450. Alternatively: Decanoyl-[acp] + NADP+ <=> trans-Dec-2-enoyl-[acp] + NADPH + H+ (R04962, EC 1.3.1.10). Catalysed by enoyl-[acyl-carrier protein] reductase I: fabI.
(17) Decanoyl-[acp] + Malonyl-[acyl-carrier protein] <=> 3-Oxododecanoyl-[acp]. Decanoyl-[acp] + Malonyl-[acyl-carrier protein] <=> 3-Oxododecanoyl-[acp] + CO2 + Acyl-carrier protein (R04963, EC 2.3.1.179). Catalysed by 3-oxoacyl-[acyl-carrier-protein] synthase II: fabF.
(18) 3-Oxododecanoyl-[acp] <=> (3R)-3-Hydroxydodecanoyl-[acyl-carrier protein]. (3R)-3-Hydroxydodecanoyl-[acyl-carrier protein] + NADP+ <=> 3-Oxododecanoyl-[acp] + NADPH + H+ (R04964, EC 1.1.1.100). Catalysed by 3-oxoacyl-[acyl-carrier protein] reductase: SKP52_04185, nodG, SKP52_16605, SKP52_17435, SKP52_22370.
(19) (3R)-3-Hydroxydodecanoyl-[acyl-carrier protein] <=> trans-Dodec-2-enoyl-[acp]. (3R)-3-Hydroxydodecanoyl-[acyl-carrier protein] <=> trans-Dodec-2-enoyl-[acp] + H2O (R04965, EC 4.2.1.59). Catalysed by 3-hydroxyacyl-[acyl-carrier-protein] dehydratase: fabZ.
(20) trans-Dodec-2-enoyl-[acp] <=> Dodecanoyl-[acyl-carrier protein]. Dodecanoyl-[acyl-carrier protein] + NAD+ <=> trans-Dodec-2-enoyl-[acp] + NADH + H+ (R04724, EC 1.3.1.9). Catalysed by enoyl-[acyl-carrier protein] reductase I: fabI; enoyl-[acyl-carrier protein] reductase II: SKP52_14450. Alternatively: Dodecanoyl-[acyl-carrier protein] + NADP+ <=> trans-Dodec-2-enoyl-[acp] + NADPH + H+ (R04725, EC 1.3.1.10). Catalysed by enoyl-[acyl-carrier protein] reductase I: fabI.
(21) Dodecanoyl-[acyl-carrier protein] + Malonyl-[acyl-carrier protein] <=> 3-Oxotetradecanoyl-[acp]. Dodecanoyl-[acyl-carrier protein] + Malonyl-[acyl-carrier protein] <=> 3-Oxotetradecanoyl-[acp] + CO2 + Acyl-carrier protein (R04726, EC 2.3.1.179). Catalysed by 3-oxoacyl-[acyl-carrier-protein] synthase II: fabF.
(22) 3-Oxotetradecanoyl-[acp] <=> (3R)-3-Hydroxytetradecanoyl-[acyl-carrier protein]. (3R)-3-Hydroxytetradecanoyl-[acyl-carrier protein] + NADP+ <=> 3-Oxotetradecanoyl-[acp] + NADPH + H+ (R04566, EC 1.1.1.100). Catalysed by 3-oxoacyl-[acyl-carrier protein] reductase: SKP52_04185, nodG, SKP52_16605, SKP52_17435, SKP52_22370.
(23) (3R)-3-Hydroxytetradecanoyl-[acyl-carrier protein] <=> trans-Tetradec-2-enoyl-[acp]. (3R)-3-Hydroxytetradecanoyl-[acyl-carrier protein] <=> trans-Tetradec-2-enoyl-[acp] + H2O (R04568, EC 4.2.1.59). Catalysed by 3-hydroxyacyl-[acyl-carrier-protein] dehydratase: fabZ.
(24) trans-Tetradec-2-enoyl-[acp] <=> Tetradecanoyl-[acp]. Tetradecanoyl-[acp] + NAD+ <=> trans-Tetradec-2-enoyl-[acp] + NADH + H+ (R04966, EC 1.3.1.9). Catalysed by enoyl-[acyl-carrier protein] reductase I: fabI; enoyl-[acyl-carrier protein] reductase II: SKP52_14450. Alternatively: Tetradecanoyl-[acp] + NADP+ <=> trans-Tetradec-2-enoyl-[acp] + NADPH + H+ (R04967, EC 1.3.1.10). Catalysed by enoyl-[acyl-carrier protein] reductase I: fabI.
(25) Tetradecanoyl-[acp] + Malonyl-[acyl-carrier protein] <=> 3-Oxohexadecanoyl-[acp]. Tetradecanoyl-[acp] + Malonyl-[acyl-carrier protein] <=> 3-Oxohexadecanoyl-[acp] + CO2 + Acyl-carrier protein (R04968, EC 2.3.1.179). Catalysed by 3-oxoacyl-[acyl-carrier-protein] synthase II: fabF.
(26) 3-Oxohexadecanoyl-[acp] <=> (3R)-3-Hydroxypalmitoyl-[acyl-carrier protein]. (3R)-3-Hydroxypalmitoyl-[acyl-carrier protein] + NADP+ <=> 3-Oxohexadecanoyl-[acp] + NADPH + H+ (R04543, EC 1.1.1.100). Catalysed by 3-oxoacyl-[acyl-carrier protein] reductase: SKP52_04185, nodG, SKP52_16605, SKP52_17435, SKP52_22370.
(27) (3R)-3-Hydroxypalmitoyl-[acyl-carrier protein] <=> trans-Hexadec-2-enoyl-[acp]. (3R)-3-Hydroxypalmitoyl-[acyl-carrier protein] <=> trans-Hexadec-2-enoyl-[acp] + H2O (R04544, EC 4.2.1.59). Catalysed by 3-hydroxyacyl-[acyl-carrier-protein] dehydratase: fabZ.
(28) trans-Hexadec-2-enoyl-[acp] <=> Hexadecanoyl-[acp]. Hexadecanoyl-[acp] + NAD+ <=> trans-Hexadec-2-enoyl-[acp] + NADH + H+ (R04969, EC 1.3.1.9). Catalysed by enoyl-[acyl-carrier protein] reductase I: fabI; enoyl-[acyl-carrier protein] reductase II: SKP52_14450. Alternatively: Hexadecanoyl-[acp] + NADP+ <=> trans-Hexadec-2-enoyl-[acp] + NADPH + H+ (R04970, EC 1.3.1.10). Catalysed by enoyl-[acyl-carrier protein] reductase I: fabI.

beta-Oxidation (module M00087, complete in this genome)
(1) Palmitoyl-CoA <=> trans-Hexadec-2-enoyl-CoA. Palmitoyl-CoA + FAD <=> trans-Hexadec-2-enoyl-CoA + FADH2 (R01279, EC 1.3.8.7). Catalysed by acyl-CoA dehydrogenase: SKP52_02115, SKP52_08780, SKP52_08785, SKP52_08810, SKP52_11955, SKP52_13605, SKP52_13620, SKP52_16105, SKP52_17700, SKP52_18780, SKP52_19380, SKP52_19395.
(2) trans-Hexadec-2-enoyl-CoA <=> (S)-3-Hydroxyhexadecanoyl-CoA. (S)-3-Hydroxyhexadecanoyl-CoA <=> trans-Hexadec-2-enoyl-CoA + H2O (R04738, EC 4.2.1.17). Catalysed by enoyl-CoA hydratase: fadB1 (SKP52_19445).
(3) (S)-3-Hydroxyhexadecanoyl-CoA <=> 3-Oxopalmitoyl-CoA. (S)-3-Hydroxyhexadecanoyl-CoA + NAD+ <=> 3-Oxopalmitoyl-CoA + NADH + H+ (R04737, EC 1.1.1.35). Catalysed by 3-hydroxyacyl-CoA dehydrogenase: SKP52_22325; 3-hydroxyacyl-CoA dehydrogenase: fadB (SKP52_01030), SKP52_19425.
(4) 3-Oxopalmitoyl-CoA <=> Tetradecanoyl-CoA + Acetyl-CoA. Tetradecanoyl-CoA + Acetyl-CoA <=> CoA + 3-Oxopalmitoyl-CoA (R03991, EC 2.3.1.16). Catalysed by acetyl-CoA acyltransferase: fadA1 (SKP52_02120), fadA2 (SKP52_03120).
(5) Tetradecanoyl-CoA <=> trans-Tetradec-2-enoyl-CoA. Tetradecanoyl-CoA + FAD <=> trans-Tetradec-2-enoyl-CoA + FADH2 (R03990, EC 1.3.8.7). Catalysed by acyl-CoA dehydrogenase: SKP52_02115, SKP52_08780, SKP52_08785, SKP52_08810, SKP52_11955, SKP52_13605, SKP52_13620, SKP52_16105, SKP52_17700, SKP52_18780, SKP52_19380, SKP52_19395.
(6) trans-Tetradec-2-enoyl-CoA <=> (S)-3-Hydroxytetradecanoyl-CoA. (S)-3-Hydroxytetradecanoyl-CoA <=> trans-Tetradec-2-enoyl-CoA + H2O (R04740, EC 4.2.1.17). Catalysed by enoyl-CoA hydratase: fadB1.
(7) (S)-3-Hydroxytetradecanoyl-CoA <=> 3-Oxotetradecanoyl-CoA. (S)-3-Hydroxytetradecanoyl-CoA + NAD+ <=> 3-Oxotetradecanoyl-CoA + NADH (R04739, EC 1.1.1.35). Catalysed by 3-hydroxyacyl-CoA dehydrogenase: SKP52_22325; 3-hydroxyacyl-CoA dehydrogenase: fadB, SKP52_19425.
(8) 3-Oxotetradecanoyl-CoA <=> Lauroyl-CoA + Acetyl-CoA. Lauroyl-CoA + Acetyl-CoA <=> CoA + 3-Oxotetradecanoyl-CoA (R03858, EC 2.3.1.16). Catalysed by acetyl-CoA acyltransferase: fadA1, fadA2.
(9) Lauroyl-CoA <=> 2-trans-Dodecenoyl-CoA. Lauroyl-CoA + FAD <=> 2-trans-Dodecenoyl-CoA + FADH2 (R03857, EC 1.3.8.7). Catalysed by acyl-CoA dehydrogenase: SKP52_02115, SKP52_08780, SKP52_08785, SKP52_08810, SKP52_11955, SKP52_13605, SKP52_13620, SKP52_16105, SKP52_17700, SKP52_18780, SKP52_19380, SKP52_19395.
(10) 2-trans-Dodecenoyl-CoA <=> (S)-3-Hydroxydodecanoyl-CoA. (S)-3-Hydroxydodecanoyl-CoA <=> 2-trans-Dodecenoyl-CoA + H2O (R04170, EC 4.2.1.17). Catalysed by enoyl-CoA hydratase: fadB1.
(11) (S)-3-Hydroxydodecanoyl-CoA <=> 3-Oxododecanoyl-CoA. (S)-3-Hydroxydodecanoyl-CoA + NAD+ <=> 3-Oxododecanoyl-CoA + NADH + H+ (R04741, EC 1.1.1.35). Catalysed by 3-hydroxyacyl-CoA dehydrogenase: SKP52_22325; 3-hydroxyacyl-CoA dehydrogenase: fadB, SKP52_19425.
(12) 3-Oxododecanoyl-CoA <=> Decanoyl-CoA + Acetyl-CoA. Decanoyl-CoA + Acetyl-CoA <=> CoA + 3-Oxododecanoyl-CoA (R04742, EC 2.3.1.16). Catalysed by acetyl-CoA acyltransferase: fadA1, fadA2.
(13) Decanoyl-CoA <=> trans-Dec-2-enoyl-CoA. Decanoyl-CoA + FAD <=> trans-Dec-2-enoyl-CoA + FADH2 (R04754, EC 1.3.8.7). Catalysed by acyl-CoA dehydrogenase: SKP52_02115, SKP52_08780, SKP52_08785, SKP52_08810, SKP52_11955, SKP52_13605, SKP52_13620, SKP52_16105, SKP52_17700, SKP52_18780, SKP52_19380, SKP52_19395.
(14) trans-Dec-2-enoyl-CoA <=> (S)-Hydroxydecanoyl-CoA. (S)-Hydroxydecanoyl-CoA <=> trans-Dec-2-enoyl-CoA + H2O (R04744, EC 4.2.1.17). Catalysed by enoyl-CoA hydratase: fadB1.
(15) (S)-Hydroxydecanoyl-CoA <=> 3-Oxodecanoyl-CoA. (S)-Hydroxydecanoyl-CoA + NAD+ <=> 3-Oxodecanoyl-CoA + NADH + H+ (R04743, EC 1.1.1.35). Catalysed by 3-hydroxyacyl-CoA dehydrogenase: SKP52_22325; 3-hydroxyacyl-CoA dehydrogenase: fadB, SKP52_19425.
(16) 3-Oxodecanoyl-CoA <=> Octanoyl-CoA + Acetyl-CoA. Octanoyl-CoA + Acetyl-CoA <=> CoA + 3-Oxodecanoyl-CoA (R03778, EC 2.3.1.16). Catalysed by acetyl-CoA acyltransferase: fadA1, fadA2.
(17) Octanoyl-CoA <=> trans-Oct-2-enoyl-CoA. Octanoyl-CoA + FAD <=> trans-Oct-2-enoyl-CoA + FADH2 (R03777, EC 1.3.8.7). Catalysed by acyl-CoA dehydrogenase: SKP52_02115, SKP52_08780, SKP52_08785, SKP52_08810, SKP52_11955, SKP52_13605, SKP52_13620, SKP52_16105, SKP52_17700, SKP52_18780, SKP52_19380, SKP52_19395.
(18) trans-Oct-2-enoyl-CoA <=> (S)-3-Hydroxyoctanoyl-CoA. (S)-3-Hydroxyoctanoyl-CoA <=> trans-Oct-2-enoyl-CoA + H2O (R04746, EC 4.2.1.17). Catalysed by enoyl-CoA hydratase: fadB1.
(19) (S)-3-Hydroxyoctanoyl-CoA <=> 3-Oxooctanoyl-CoA. (S)-3-Hydroxyoctanoyl-CoA + NAD+ <=> 3-Oxooctanoyl-CoA + NADH + H+ (R04745, EC 1.1.1.35). Catalysed by 3-hydroxyacyl-CoA dehydrogenase: SKP52_22325; 3-hydroxyacyl-CoA dehydrogenase: fadB, SKP52_19425.
(20) 3-Oxooctanoyl-CoA <=> Hexanoyl-CoA + Acetyl-CoA. Hexanoyl-CoA + Acetyl-CoA <=> CoA + 3-Oxooctanoyl-CoA (R04747, EC 2.3.1.16). Catalysed by acetyl-CoA acyltransferase: fadA1, fadA2.
(21) Hexanoyl-CoA <=> trans-Hex-2-enoyl-CoA. Hexanoyl-CoA + FAD <=> trans-Hex-2-enoyl-CoA + FADH2 (R04751, EC 1.3.8.7). Catalysed by acyl-CoA dehydrogenase: SKP52_02115, SKP52_08780, SKP52_08785, SKP52_08810, SKP52_11955, SKP52_13605, SKP52_13620, SKP52_16105, SKP52_17700, SKP52_18780, SKP52_19380, SKP52_19395.
(22) trans-Hex-2-enoyl-CoA <=> (S)-Hydroxyhexanoyl-CoA. (S)-Hydroxyhexanoyl-CoA <=> trans-Hex-2-enoyl-CoA + H2O (R04749, EC 4.2.1.17). Catalysed by enoyl-CoA hydratase: fadB1.
(23) (S)-Hydroxyhexanoyl-CoA <=> 3-Oxohexanoyl-CoA. (S)-Hydroxyhexanoyl-CoA + NAD+ <=> 3-Oxohexanoyl-CoA + NADH + H+ (R04748, EC 1.1.1.35). Catalysed by 3-hydroxyacyl-CoA dehydrogenase: SKP52_22325; 3-hydroxyacyl-CoA dehydrogenase: fadB, SKP52_19425.
(24) 3-Oxohexanoyl-CoA <=> Butanoyl-CoA + Acetyl-CoA. Acetyl-CoA + Butanoyl-CoA <=> CoA + 3-Oxohexanoyl-CoA (R01177, EC 2.3.1.16, 2.3.1.9). Catalysed by acetyl-CoA C-acetyltransferase: fadA1, fadA2, SKP52_08800, thlA (SKP52_11160), SKP52_12800, SKP52_12805, SKP52_16255, phaA (SKP52_19815).
(25) Butanoyl-CoA <=> Crotonoyl-CoA. Butanoyl-CoA + FAD <=> FADH2 + Crotonoyl-CoA (R01175, EC 1.3.8.7). Catalysed by acyl-CoA dehydrogenase: SKP52_02115, SKP52_08780, SKP52_08785, SKP52_08810, SKP52_11955, SKP52_13605, SKP52_13620, SKP52_16105, SKP52_17700, SKP52_18780, SKP52_19380, SKP52_19395.
(26) Crotonoyl-CoA <=> (S)-3-Hydroxybutanoyl-CoA. (S)-3-Hydroxybutanoyl-CoA <=> Crotonoyl-CoA + H2O (R03026, EC 4.2.1.150, 4.2.1.17). Catalysed by enoyl-CoA hydratase: fadB1; short-chain-enoyl-CoA hydratase: SKP52_00785.
(27) (S)-3-Hydroxybutanoyl-CoA <=> Acetoacetyl-CoA. (S)-3-Hydroxybutanoyl-CoA + NAD+ <=> Acetoacetyl-CoA + NADH + H+ (R01975, EC 1.1.1.35). Catalysed by 3-hydroxyacyl-CoA dehydrogenase: SKP52_22325; 3-hydroxyacyl-CoA dehydrogenase: fadB, SKP52_19425.
(28) Acetoacetyl-CoA <=> Acetyl-CoA. 2 Acetyl-CoA <=> CoA + Acetoacetyl-CoA (R00238, EC 2.3.1.16, 2.3.1.9). Catalysed by acetyl-CoA C-acetyltransferase: fadA1, fadA2, SKP52_08800, thlA, SKP52_12800, SKP52_12805, SKP52_16255, phaA.

Citrate cycle (TCA cycle, Krebs cycle) (module M00009, complete in this genome)
(1) Acetyl-CoA + Oxaloacetate <=> Citrate. Citrate + CoA <=> Acetyl-CoA + H2O + Oxaloacetate (R00351, EC 2.3.3.1). Catalysed by citrate synthase: ccsA (SKP52_09280).
(2) Citrate <=> Isocitrate. Citrate <=> cis-Aconitate + H2O (R01325, EC 4.2.1.3). Catalysed by aconitate hydratase: acn (SKP52_02835). Then: Isocitrate <=> cis-Aconitate + H2O (R01900, EC 4.2.1.3). Catalysed by aconitate hydratase: acn. Alternatively: Citrate <=> Isocitrate (R01324, EC 4.2.1.3). Catalysed by aconitate hydratase: acn.
(3) Isocitrate <=> 2-Oxoglutarate. Isocitrate + NADP+ <=> Oxalosuccinate + NADPH + H+ (R01899, EC 1.1.1.42). Catalysed by isocitrate dehydrogenase: icd (SKP52_15365). Then: Oxalosuccinate <=> 2-Oxoglutarate + CO2 (R00268, EC 1.1.1.42). Catalysed by isocitrate dehydrogenase: icd. Alternatively: Isocitrate + NADP+ <=> 2-Oxoglutarate + CO2 + NADPH + H+ (R00267, EC 1.1.1.42). Catalysed by isocitrate dehydrogenase: icd.
(4) 2-Oxoglutarate + Enzyme N6-(lipoyl)lysine => [Dihydrolipoyllysine-residue succinyltransferase] S-succinyldihydrolipoyllysine. 2-Oxoglutarate + Thiamin diphosphate <=> 3-Carboxy-1-hydroxypropyl-ThPP + CO2 (R00621, EC 1.2.4.2). Catalysed by 2-oxoglutarate dehydrogenase E1 component: sucA (SKP52_03345). Then: 3-Carboxy-1-hydroxypropyl-ThPP + Enzyme N6-(lipoyl)lysine <=> [Dihydrolipoyllysine-residue succinyltransferase] S-succinyldihydrolipoyllysine + Thiamin diphosphate (R03316, EC 1.2.4.2). Catalysed by 2-oxoglutarate dehydrogenase E1 component: sucA. Alternatively: 2-Oxoglutarate + Enzyme N6-(lipoyl)lysine <=> [Dihydrolipoyllysine-residue succinyltransferase] S-succinyldihydrolipoyllysine + CO2 (R01700, EC 1.2.4.2). Catalysed by 2-oxoglutarate dehydrogenase E1 component: sucA.
(5) [Dihydrolipoyllysine-residue succinyltransferase] S-succinyldihydrolipoyllysine => Succinyl-CoA + Enzyme N6-(dihydrolipoyl)lysine. Succinyl-CoA + Enzyme N6-(dihydrolipoyl)lysine <=> CoA + [Dihydrolipoyllysine-residue succinyltransferase] S-succinyldihydrolipoyllysine (R02570, EC 2.3.1.61). Catalysed by 2-oxoglutarate dehydrogenase E2 component (dihydrolipoamide succinyltransferase): sucB (SKP52_03350).
(6) Enzyme N6-(dihydrolipoyl)lysine <=> Enzyme N6-(lipoyl)lysine. Enzyme N6-(dihydrolipoyl)lysine + NAD+ <=> Enzyme N6-(lipoyl)lysine + NADH + H+ (R07618, EC 1.8.1.4). Catalysed by dihydrolipoyl dehydrogenase: lpd3 (SKP52_03360), lpd (SKP52_08840).
Alternative to steps 4-5: 2-Oxoglutarate <=> Succinyl-CoA. 2 Reduced ferredoxin + Succinyl-CoA + CO2 + 2 H+ <=> 2 Oxidized ferredoxin + 2-Oxoglutarate + CoA (R01197, EC 1.2.7.11, 1.2.7.3). Catalysed by 2-oxoglutarate/2-oxoacid ferredoxin oxidoreductase subunit alpha: korA (SKP52_10375); 2-oxoglutarate/2-oxoacid ferredoxin oxidoreductase subunit beta: korB (SKP52_10365).
(7) Succinyl-CoA <=> Succinate. ATP + Succinate + CoA <=> ADP + Orthophosphate + Succinyl-CoA (R00405, EC 6.2.1.5). Catalysed by succinyl-CoA synthetase alpha subunit: sucD (SKP52_03340); succinyl-CoA synthetase beta subunit: sucC (SKP52_17740). Alternatively: Succinyl-CoA + Acetate <=> Acetyl-CoA + Succinate (R10343, EC 2.8.3.18). Catalysed by succinyl-CoA:acetate CoA-transferase: cat1 (SKP52_22425).
(8) Succinate <=> Fumarate. Quinone + Succinate <=> Hydroquinone + Fumarate (R02164, EC 1.3.5.1). Catalysed by succinate dehydrogenase flavoprotein subunit: sdhA (SKP52_17400); succinate dehydrogenase iron-sulfur subunit: sdhB (SKP52_03310); succinate dehydrogenase cytochrome b subunit: SKP52_17410; succinate dehydrogenase membrane anchor subunit: SKP52_17405.
(9) Fumarate <=> (S)-Malate. (S)-Malate <=> Fumarate + H2O (R01082, EC 4.2.1.2). Catalysed by fumarate hydratase, class I: SKP52_17815; fumarate hydratase, class II: fumC (SKP52_02150).
(10) (S)-Malate <=> Oxaloacetate. (S)-Malate + NAD+ <=> Oxaloacetate + NADH + H+ (R00342, EC 1.1.1.37). Catalysed by malate dehydrogenase: mdh (SKP52_03330).

De novo purine biosynthesis, PRPP + glutamine => IMP (module M00048, complete in this genome)
(1) 5-Phospho-alpha-D-ribose 1-diphosphate + L-Glutamine <=> 5-Phosphoribosylamine. 5-Phosphoribosylamine + Diphosphate + L-Glutamate <=> L-Glutamine + 5-Phospho-alpha-D-ribose 1-diphosphate + H2O (R01072, EC 2.4.2.14). Catalysed by amidophosphoribosyltransferase: purF (SKP52_10335).
(2) 5-Phosphoribosylamine <=> 5'-Phosphoribosylglycinamide. ATP + 5-Phosphoribosylamine + Glycine <=> ADP + Orthophosphate + 5'-Phosphoribosylglycinamide (R04144, EC 6.3.4.13). Catalysed by phosphoribosylamine---glycine ligase: purD (SKP52_18070).
(3) 5'-Phosphoribosylglycinamide <=> 5'-Phosphoribosyl-N-formylglycinamide. 10-Formyltetrahydrofolate + 5'-Phosphoribosylglycinamide <=> Tetrahydrofolate + 5'-Phosphoribosyl-N-formylglycinamide (R04325, EC 2.1.2.2). Catalysed by phosphoribosylglycinamide formyltransferase 1: SKP52_12620. Alternatively: Formate + ATP + 5'-Phosphoribosylglycinamide <=> ADP + Orthophosphate + 5'-Phosphoribosyl-N-formylglycinamide (R06974, EC 6.3.1.21). Catalysed by phosphoribosylglycinamide formyltransferase 2: purT (SKP52_04785).
(4) 5'-Phosphoribosyl-N-formylglycinamide <=> 2-(Formamido)-N1-(5'-phosphoribosyl)acetamidine. ATP + 5'-Phosphoribosyl-N-formylglycinamide + L-Glutamine + H2O <=> ADP + Orthophosphate + 2-(Formamido)-N1-(5'-phosphoribosyl)acetamidine + L-Glutamate (R04463, EC 6.3.5.3). Catalysed by phosphoribosylformylglycinamidine synthase subunit PurS: SKP52_16880; phosphoribosylformylglycinamidine synthase subunit PurQ / glutaminase: purQ (SKP52_16885); phosphoribosylformylglycinamidine synthase subunit PurL: purL (SKP52_03530).
(5) 2-(Formamido)-N1-(5'-phosphoribosyl)acetamidine <=> Aminoimidazole ribotide. ATP + 2-(Formamido)-N1-(5'-phosphoribosyl)acetamidine <=> ADP + Orthophosphate + Aminoimidazole ribotide (R04208, EC 6.3.3.1). Catalysed by phosphoribosylformylglycinamidine cyclo-ligase: purM (SKP52_12615).
(6) Aminoimidazole ribotide <=> 5-Carboxyamino-1-(5-phospho-D-ribosyl)imidazole. ATP + Aminoimidazole ribotide + HCO3- <=> ADP + Orthophosphate + 5-Carboxyamino-1-(5-phospho-D-ribosyl)imidazole (R07404, EC 6.3.4.18). Catalysed by 5-(carboxyamino)imidazole ribonucleotide synthase: purK (SKP52_18995).
(7) 5-Carboxyamino-1-(5-phospho-D-ribosyl)imidazole <=> 1-(5-Phospho-D-ribosyl)-5-amino-4-imidazolecarboxylate (R07405, EC 5.4.99.18). Catalysed by 5-(carboxyamino)imidazole ribonucleotide mutase: SKP52_18990.
(8) 1-(5-Phospho-D-ribosyl)-5-amino-4-imidazolecarboxylate <=> 1-(5'-Phosphoribosyl)-5-amino-4-(N-succinocarboxamide)-imidazole. ATP + 1-(5-Phospho-D-ribosyl)-5-amino-4-imidazolecarboxylate + L-Aspartate <=> ADP + Orthophosphate + 1-(5'-Phosphoribosyl)-5-amino-4-(N-succinocarboxamide)-imidazole (R04591, EC 6.3.2.6). Catalysed by phosphoribosylaminoimidazole-succinocarboxamide synthase: purC (SKP52_17035).
(9) 1-(5'-Phosphoribosyl)-5-amino-4-(N-succinocarboxamide)-imidazole <=> 1-(5'-Phosphoribosyl)-5-amino-4-imidazolecarboxamide. 1-(5'-Phosphoribosyl)-5-amino-4-(N-succinocarboxamide)-imidazole <=> Fumarate + 1-(5'-Phosphoribosyl)-5-amino-4-imidazolecarboxamide (R04559, EC 4.3.2.2). Catalysed by adenylosuccinate lyase: purB (SKP52_09925).
(10) 1-(5'-Phosphoribosyl)-5-amino-4-imidazolecarboxamide <=> 1-(5'-Phosphoribosyl)-5-formamido-4-imidazolecarboxamide. 10-Formyltetrahydrofolate + 1-(5'-Phosphoribosyl)-5-amino-4-imidazolecarboxamide <=> Tetrahydrofolate + 1-(5'-Phosphoribosyl)-5-formamido-4-imidazolecarboxamide (R04560, EC 2.1.2.3). Catalysed by phosphoribosylaminoimidazolecarboxamide formyltransferase / IMP cyclohydrolase: purH (SKP52_02055).
(11) 1-(5'-Phosphoribosyl)-5-formamido-4-imidazolecarboxamide <=> IMP. IMP + H2O <=> 1-(5'-Phosphoribosyl)-5-formamido-4-imidazolecarboxamide (R01127, EC 3.5.4.10). Catalysed by phosphoribosylaminoimidazolecarboxamide formyltransferase / IMP cyclohydrolase: purH.

Valine/isoleucine biosynthesis, pyruvate => valine / 2-oxobutanoate => isoleucine (module M00019, complete in this genome)
(1) Pyruvate <=> (S)-2-Acetolactate. (S)-2-Acetolactate + CO2 <=> 2 Pyruvate (R00226, EC 2.2.1.6). Catalysed by acetolactate synthase I/II/III large subunit: SKP52_04875, ilvI (SKP52_12115); acetolactate synthase I/III small subunit: ilvH (SKP52_12120).
(2) (S)-2-Acetolactate <=> 3-Hydroxy-3-methyl-2-oxobutanoic acid (R05071, EC 1.1.1.86). Catalysed by ketol-acid reductoisomerase: ilvC (SKP52_12125).
(3) 3-Hydroxy-3-methyl-2-oxobutanoic acid => (R)-2,3-Dihydroxy-3-methylbutanoate. (R)-2,3-Dihydroxy-3-methylbutanoate + NADP+ <=> 3-Hydroxy-3-methyl-2-oxobutanoic acid + NADPH + H+ (R04440, EC 1.1.1.86). Catalysed by ketol-acid reductoisomerase: ilvC.
Alternative to steps 2-3: (S)-2-Acetolactate => (R)-2,3-Dihydroxy-3-methylbutanoate. (R)-2,3-Dihydroxy-3-methylbutanoate + NADP+ <=> (S)-2-Acetolactate + NADPH + H+ (R04439, EC 1.1.1.86). Catalysed by ketol-acid reductoisomerase: ilvC.
(4) (R)-2,3-Dihydroxy-3-methylbutanoate <=> 3-Methyl-2-oxobutanoic acid. (R)-2,3-Dihydroxy-3-methylbutanoate <=> 3-Methyl-2-oxobutanoic acid + H2O (R04441, EC 4.2.1.9). Catalysed by dihydroxy-acid dehydratase: ilvD (SKP52_09130).
(5) 3-Methyl-2-oxobutanoic acid <=> L-Valine. L-Valine + 2-Oxoglutarate <=> 3-Methyl-2-oxobutanoic acid + L-Glutamate (R01214, EC 2.6.1.42). Catalysed by branched-chain amino acid aminotransferase: ilvE (SKP52_03830).
(6) New starting compound: 2-Oxobutanoate <=> (S)-2-Aceto-2-hydroxybutanoate. Pyruvate + 2-Oxobutanoate <=> (S)-2-Aceto-2-hydroxybutanoate + CO2 (R08648, EC 2.2.1.6). Catalysed by acetolactate synthase I/II/III large subunit: SKP52_04875, ilvI; acetolactate synthase I/III small subunit: ilvH.
(7) (S)-2-Aceto-2-hydroxybutanoate <=> (R)-3-Hydroxy-3-methyl-2-oxopentanoate (R05069, EC 1.1.1.86). Catalysed by ketol-acid reductoisomerase: ilvC.
(8) (R)-3-Hydroxy-3-methyl-2-oxopentanoate => (R)-2,3-Dihydroxy-3-methylpentanoate. (R)-2,3-Dihydroxy-3-methylpentanoate + NADP+ <=> (R)-3-Hydroxy-3-methyl-2-oxopentanoate + NADPH + H+ (R05068, EC 1.1.1.86). Catalysed by ketol-acid reductoisomerase: ilvC.
(9) (R)-2,3-Dihydroxy-3-methylpentanoate <=> (S)-3-Methyl-2-oxopentanoic acid. (R)-2,3-Dihydroxy-3-methylpentanoate <=> (S)-3-Methyl-2-oxopentanoic acid + H2O (R05070, EC 4.2.1.9). Catalysed by dihydroxy-acid dehydratase: ilvD.
(10) (S)-3-Methyl-2-oxopentanoic acid <=> L-Isoleucine. L-Isoleucine + 2-Oxoglutarate <=> (S)-3-Methyl-2-oxopentanoic acid + L-Glutamate (R02199, EC 2.6.1.42). Catalysed by branched-chain amino acid aminotransferase: ilvE.

Histidine biosynthesis, PRPP => histidine (module M00026, complete in this genome)
(1) 5-Phospho-alpha-D-ribose 1-diphosphate <=> 1-(5-Phospho-D-ribosyl)-ATP. 1-(5-Phospho-D-ribosyl)-ATP + Diphosphate <=> ATP + 5-Phospho-alpha-D-ribose 1-diphosphate (R01071, EC 2.4.2.17). Catalysed by ATP phosphoribosyltransferase: hisG (SKP52_05365); ATP phosphoribosyltransferase regulatory subunit: hisZ (SKP52_04730).
(2) 1-(5-Phospho-D-ribosyl)-ATP <=> Phosphoribosyl-AMP. 1-(5-Phospho-D-ribosyl)-ATP + H2O <=> Phosphoribosyl-AMP + Diphosphate (R04035, EC 3.6.1.31). Catalysed by phosphoribosyl-ATP pyrophosphohydrolase: SKP52_19220.
(3) Phosphoribosyl-AMP <=> 5-(5-Phospho-D-ribosylaminoformimino)-1-(5-phosphoribosyl)-imidazole-4-carboxamide. Phosphoribosyl-AMP + H2O <=> 5-(5-Phospho-D-ribosylaminoformimino)-1-(5-phosphoribosyl)-imidazole-4-carboxamide (R04037, EC 3.5.4.19). Catalysed by phosphoribosyl-AMP cyclohydrolase: hisI (SKP52_10330).
(4) 5-(5-Phospho-D-ribosylaminoformimino)-1-(5-phosphoribosyl)-imidazole-4-carboxamide <=> N-(5'-Phospho-D-1'-ribulosylformimino)-5-amino-1-(5''-phospho-D-ribosyl)-4-imidazolecarboxamide (R04640, EC 5.3.1.16). Catalysed by phosphoribosylformimino-5-aminoimidazole carboxamide ribotide isomerase: hisA (SKP52_02175).
(5) N-(5'-Phospho-D-1'-ribulosylformimino)-5-amino-1-(5''-phospho-D-ribosyl)-4-imidazolecarboxamide <=> D-erythro-1-(Imidazol-4-yl)glycerol 3-phosphate. N-(5'-Phospho-D-1'-ribulosylformimino)-5-amino-1-(5''-phospho-D-ribosyl)-4-imidazolecarboxamide + L-Glutamine <=> D-erythro-1-(Imidazol-4-yl)glycerol 3-phosphate + 1-(5'-Phosphoribosyl)-5-amino-4-imidazolecarboxamide + L-Glutamate (R04558, EC 4.3.2.10). Catalysed by imidazole glycerol-phosphate synthase subunit HisF: hisF (SKP52_02180), SKP52_10550; imidazole glycerol-phosphate synthase subunit HisH: hisH (SKP52_02170), SKP52_10560.
(6) D-erythro-1-(Imidazol-4-yl)glycerol 3-phosphate <=> 3-(Imidazol-4-yl)-2-oxopropyl phosphate. D-erythro-1-(Imidazol-4-yl)glycerol 3-phosphate <=> 3-(Imidazol-4-yl)-2-oxopropyl phosphate + H2O (R03457, EC 4.2.1.19). Catalysed by imidazoleglycerol-phosphate dehydratase: hisB (SKP52_02165).
(7) 3-(Imidazol-4-yl)-2-oxopropyl phosphate <=> L-Histidinol phosphate. L-Histidinol phosphate + 2-Oxoglutarate <=> 3-(Imidazol-4-yl)-2-oxopropyl phosphate + L-Glutamate (R03243, EC 2.6.1.9). Catalysed by histidinol-phosphate aminotransferase: hisC (SKP52_20580).
(8) L-Histidinol phosphate <=> L-Histidinol. L-Histidinol phosphate + H2O <=> L-Histidinol + Orthophosphate (R03013, EC 3.1.3.15). Catalysed by histidinol-phosphatase: SKP52_21100.
(9) L-Histidinol <=> L-Histidinal. L-Histidinol + NAD+ <=> L-Histidinal + NADH + H+ (R03012, EC 1.1.1.23). Catalysed by histidinol dehydrogenase: hisD (SKP52_05370).
(10) L-Histidinal <=> L-Histidine. L-Histidinal + H2O + NAD+ <=> L-Histidine + NADH + H+ (R01163, EC 1.1.1.23). Catalysed by histidinol dehydrogenase: hisD.

Lysine biosynthesis, succinyl-DAP pathway, aspartate => lysine (module M00016, complete in this genome)
(1) L-Aspartate <=> 4-Phospho-L-aspartate. ATP + L-Aspartate <=> ADP + 4-Phospho-L-aspartate (R00480, EC 2.7.2.4). Catalysed by aspartate kinase: lysC (SKP52_14360), SKP52_15810.
(2) 4-Phospho-L-aspartate <=> L-Aspartate 4-semialdehyde. L-Aspartate 4-semialdehyde + Orthophosphate + NADP+ <=> 4-Phospho-L-aspartate + NADPH + H+ (R02291, EC 1.2.1.11). Catalysed by aspartate-semialdehyde dehydrogenase: asd (SKP52_18155).
(3) L-Aspartate 4-semialdehyde <=> (2S,4S)-4-Hydroxy-2,3,4,5-tetrahydrodipicolinate. L-Aspartate 4-semialdehyde + Pyruvate <=> (2S,4S)-4-Hydroxy-2,3,4,5-tetrahydrodipicolinate + H2O (R10147, EC 4.3.3.7). Catalysed by 4-hydroxy-tetrahydrodipicolinate synthase: dapA (SKP52_12480).
